Cardiolipin Biosynthesis CL(20:4(5Z,8Z,11Z,14Z)/18:0/20:2(11Z,14Z)/20:2(11Z,14Z)) (SMP0238636)

Organism: Homo sapiens
Category: Metabolite Pathway / Metabolic

Reactions among these elements
1. Dihydroxyacetone phosphate + NADH => Glycerol 3-phosphate + NAD; catalyst: Glycerol-3-phosphate dehydrogenase [NAD(+)], cytoplasmic (GPD1)
2. Arachidonyl-CoA + Glycerol 3-phosphate => Coenzyme A + LysoPA(20:4(5Z,8Z,11Z,14Z)/0:0); catalyst: Glycerol-3-phosphate acyltransferase (GPAM)
3. LysoPA(20:4(5Z,8Z,11Z,14Z)/0:0) + Stearoyl-CoA => PA(20:4(5Z,8Z,11Z,14Z)/18:0) + Coenzyme A; catalyst: 1-Acyl-sn-glycerol-3-phosphate acyltransferase epsilon (AGPAT5)
4. Cytidine triphosphate + PA(20:4(5Z,8Z,11Z,14Z)/18:0) => Pyrophosphate + CDP-DG(20:4(5Z,8Z,11Z,14Z)/18:0); catalyst: Phosphatidate cytidylyltransferase 2 (CDS2)
5. CDP-DG(20:4(5Z,8Z,11Z,14Z)/18:0) + Glycerol 3-phosphate => PGP(20:4(5Z,8Z,11Z,14Z)/18:0) + Cytidine monophosphate; catalyst: CDP-diacylglycerol--glycerol-3-phosphate 3-phosphatidyltransferase, mitochondrial (PGS1)

Proteins
Glycerol-3-phosphate dehydrogenase [NAD(+)], cytoplasmic (GPD1, P21695); 1-Acyl-sn-glycerol-3-phosphate acyltransferase epsilon (AGPAT5, Q9NUQ2); Phosphatidate cytidylyltransferase 2 (CDS2, O95674); CDP-diacylglycerol--glycerol-3-phosphate 3-phosphatidyltransferase, mitochondrial (PGS1, Q32NB8); Phosphatidylglycerophosphatase and protein-tyrosine phosphatase 1 (PTPMT1, Q8WUK0); Cardiolipin synthase (CRLS1, Q9UJA2); Glycerol-3-phosphate acyltransferase

Genes in the diagram
GPAM

Metabolites
Arachidonyl-CoA; CDP-DG(20:4(5Z,8Z,11Z,14Z)/18:0); Coenzyme A; Cytidine monophosphate; Cytidine triphosphate; Dihydroxyacetone phosphate; Glycerol 3-phosphate; Hydrogen Ion; LysoPA(20:4(5Z,8Z,11Z,14Z)/0:0); NAD; NADH; PA(20:4(5Z,8Z,11Z,14Z)/18:0); PG(16:0/16:0); PGP(20:4(5Z,8Z,11Z,14Z)/18:0); Phosphate; Pyrophosphate; Stearoyl-CoA; Water

Description
Cardiolipin (CL) is an important component of the inner mitochondrial membrane where it constitutes about 20% of the total lipid composition. It is essential for the optimal function of numerous enzymes that are involved in mitochondrial energy metabolism (Wikipedia). Cardiolipin biosynthesis occurs mainly in the mitochondria, but there also exists an alternative synthesis route for CDP-diacylglycerol that takes place in the endoplasmic reticulum. This second route may supplement this pathway. All membrane-localized enzymes are coloured dark green in the image. First, dihydroxyacetone phosphate (or glycerone phosphate) from glycolysis is used by the cytosolic enzyme glycerol-3-phosphate dehydrogenase [NAD(+)] to synthesize sn-glycerol 3-phosphate. Second, the mitochondrial outer membrane enzyme glycerol-3-phosphate acyltransferase esterifies an acyl-group to the sn-1 position of sn-glycerol 3-phosphate to form 1-acyl-sn-glycerol 3-phosphate (lysophosphatidic acid or LPA). Third, the enzyme 1-acyl-sn-glycerol-3-phosphate acyltransferase converts LPA into phosphatidic acid (PA or 1,2-diacyl-sn-glycerol 3-phosphate) by esterifying an acyl-group to the sn-2 position of the glycerol backbone. PA is then transferred to the inner mitochondrial membrane to continue cardiolipin synthesis. Fourth, magnesium-dependent phosphatidate cytidylyltransferase catalyzes the conversion of PA into CDP-diacylglycerol. Fifth, CDP-diacylglycerol--glycerol-3-phosphate 3-phosphatidyltransferase synthesizes phosphatidylglycerophosphate (PGP). Sixth, phosphatidylglycerophosphatase and protein-tyrosine phosphatase dephosphorylates PGP to form phosphatidylglycerol (PG). Last, cardiolipin synthase catalyzes the synthesis of cardiolipin by transferring a phosphatidyl group from a second CDP-diacylglycerol to PG. It requires a divalent metal cation cofactor.

References
PMID 16678169, PMID 21173190, PMID 22409430, PMID 18238778, PMID 16460752, PMID 24549054, PMID 7772607, PMID 14702039, PMID 17974005